Pentose and glucuronate interconversions in Parabacteroides goldsteinii
Subsystem of 328812.163 (emmamglass/ProbioticsAndWomensHealth), a genome-scale metabolic model of Parabacteroides goldsteinii. It holds 19 reactions and 25 genes.
The model file names no subsystems; reactions are grouped by the subsystem or pathway that their identifiers have in BiGG, VMH, KEGG or MetaCyc, so a group may be only a fragment of its pathway.
Gene identifiers with a prefix, such as bcel:BcellWH2_05210, appear to be sequence matches in KEGG and can belong to other species.

- D-Altronate => H2O + 2-keto-3-deoxygluconate in the cytosol. D-Altronate Hydro-Lyase (2-Dehydro-3-Deoxy-D-Gluconate-Forming) (EC 4.2.1.7), encoded by bcel:BcellWH2_05210.
- 2-keto-3-deoxygluconate + NAD <=> 2,5-Diketo-3-deoxy-D-gluconate + NADH + H+ in the cytosol. 2-Dehydro-3-deoxy-D-gluconate:NAD+ 5-oxidoreductase (EC 1.1.1.125, 1.1.1.127), encoded by bmur:ABE28_019250 or psac:PSM36_3419 or cate:C2869_03890.
- 5-Dehydro-4-deoxy-D-glucuronate <=> 2,5-Diketo-3-deoxy-D-gluconate in the cytosol. 5-Dehydro-4-deoxy-D-glucuronate ketol-isomerase (EC 5.3.1.17), encoded by bis:DXK01_005390.
- Glucuronide + H2O <=> Alcohol + beta-D-Glucuronic acid in the cytosol. beta-D-glucuronoside glucuronosohydrolase (EC 3.2.1.31), encoded by stha:NCTC11429_03617 or dfe:Dfer_2609.
- beta-D-Glucuronic acid <=> D-Fructuronate in the cytosol. D-glucuronate aldose-ketose-isomerase (EC 5.3.1.12), encoded by parc:CI960_22180.
- NAD + D-Altronate <=> D-Tagaturonate + NADH + H+ in the cytosol. D-Altronate:NAD+ 3-oxidoreductase (EC 1.1.1.58), encoded by boa:Bovatus_00803.
- galacturonate <=> D-Tagaturonate in the cytosol. D-Galacturonate aldose-ketose-isomerase (EC 5.3.1.12), encoded by parc:CI960_22180.
- L-ribulose-5-phosphate <=> D-Xylulose5-phosphate in the cytosol. L-ribulose-5-phosphate 4-epimerase (EC 5.1.3.4), encoded by myr:MYRA21_3191.
- ATP + D-Lyxulose <=> D-Xylulose5-phosphate + ADP + H+ in the cytosol. Xylulokinase (EC 2.7.1.17), encoded by cmiu:B1H56_03100 or parc:CI960_07830 or bth:BT_4423.
- D-Mannonate => H2O + 2-keto-3-deoxygluconate in the cytosol. D-mannonate hydro-lyase (EC 4.2.1.8), encoded by pdi:BDI_0376.
- Xylitol + NAD <=> NADH + H+ + D-Lyxulose in the cytosol. 2,3-cis-polyol(DPN) dehydrogenase (C3-5) (EC 1.1.1.9), encoded by bvo:Pan97_27970 or fpla:A4U99_17895.
- D-Lyxulose <=> alpha-D-Lyxose in the cytosol. D-Lyxose aldose-ketose-isomerase (EC 5.3.1.15), encoded by bis:DXK01_020530 or pdi:BDI_0625.
- alpha-D-Xylose <=> D-Lyxulose in the cytosol. D-xylose aldose-ketose-isomerase (EC 5.3.1.5), encoded by parc:CI960_07835.
- D-Xylonolactone + H2O <=> D-Xylonate + H+ in the cytosol. D-Xylonolactone lactonohydrolase (EC 3.1.1.68), encoded by rgu:A4W93_11075.
- L-Lyxulose + ATP <=> L-Xylulose 1-phosphate + ADP + H+ in the cytosol. Atp:L-Xylulose 1-Phosphotransferase (EC 2.7.1.5), encoded by tfo:BFO_0217.
- L-Xylulose 1-phosphate <=> Glycerone-phosphate + Glycolaldehyde in the cytosol. L-Xylulose 1-Phosphate Glycolaldehyde-Lyase (Glycerone-Phosphate-Forming) (EC 4.1.2.19), encoded by parc:CI960_10770.
- L-ribulose-5-phosphate <=> L-Xylulose 5-phosphate in the cytosol. Ribulose Phosphate 3 Epimerase (EC 5.-.-.-, 5.1.3.1, 5.1.3.22), encoded by pdi:BDI_1903.
- alpha-L-Arabinose <=> L-Ribulose in the cytosol. L-Arabinose aldose-ketose-isomerase (EC 5.3.1.4), encoded by bth:BT_2909.
- Ribitol 5-phosphate + CTP <=> CDP-ribitol + PPi in the cytosol. CTP:D-ribitol-5-phosphate cytidylyltransferase (EC 2.7.7.40), encoded by pdi:BDI_1351.